One subsystem of Lactobacillus plantarum strain Nizo1837 (Tjmoutinho/Lactobacillus), a genome-scale metabolic model of Lactiplantibacillus plantarum: 4 reactions and 5 genes.
The model file names no subsystems; reactions are grouped by the subsystem or pathway that their identifiers have in BiGG, VMH, KEGG or MetaCyc, so a group may be only a fragment of its pathway.

1. dTDPglucose 4,6-hydro-lyase, EC 4.2.1.46
   dTDPglucose => H2O + dTDP-4-oxo-6-deoxy-D-glucose  (cytosol)
   Genes: 1590_._264_._peg_._205

2. 1D-myo-Inositol 3-phosphate phosphohydrolase, EC 3.1.3.25
   H2O + Inositol 3-phosphate => Phosphate + L-Inositol  (cytosol)
   Genes: 1590_._264_._peg_._2774

3. ATP:streptomycin 6-phosphotransferase, EC 2.7.1.72
   ATP + Streptomycin <=> ADP + Streptomycin 6-phosphate  (cytosol)
   Genes: 1590_._264_._peg_._1084 or 1590_._264_._peg_._1910

4. ATP:D-glucose 6-phosphotransferase, EC 2.7.1.1, 2.7.1.2
   ATP + D-Glucose <=> ADP + H+ + D-glucose-6-phosphate  (cytosol)
   Genes: 1590_._264_._peg_._1678

Genes: 1590_._264_._peg_._205, 1590_._264_._peg_._2774, 1590_._264_._peg_._1084, 1590_._264_._peg_._1910, 1590_._264_._peg_._1678

Subsystem: Streptomycin biosynthesis